Glycine, serine and threonine metabolism in Aquifex aeolicus VF5
Subsystem of Aquifex_aeolicus_VF5_SEED_model (dengxiao01/model_contorl), a genome-scale metabolic model of Aquifex aeolicus VF5. It holds 4 reactions and 7 genes.
The model file names no subsystems; reactions are grouped by the subsystem or pathway that their identifiers have in BiGG, VMH, KEGG or MetaCyc, so a group may be only a fragment of its pathway.

1. mnxr144963c3, EC 1.4.4.2
   glycine + Lipoylprotein -> CO2 + S Aminomethyldihydrolipoylprotein  (cytoplasm)
   Genes: peg.1323 or peg.772
   MetaNetX MNXR144963

2. mnxr144590c3, EC 2.1.2.10
   (6S)-5,6,7,8-tetrahydrofolate + S Aminomethyldihydrolipoylprotein -> (6R)-5,10-methylene-5,6,7,8-tetrahydrofolate + NH4(+) + Dihydrolipolprotein  (cytoplasm)
   Genes: peg.1021 and peg.771
   MetaNetX MNXR144590

3. mnxr144969c3, EC 1.8.1.4
   NADH + Lipoylprotein <-> Dihydrolipolprotein + NAD(+)  (cytoplasm)
   Genes: (peg.1323 and peg.771 and peg.772) or peg.521 or (peg.771 and peg.772)
   MetaNetX MNXR144969

4. mnxr146414c3, EC 4.2.1.20
   (1S,2R)-1-C-(indol-3-yl)glycerol 3-phosphate + L-serine <-> D-glyceraldehyde 3-phosphate + L-tryptophan + H2O  (cytoplasm)
   Genes: peg.1082 and peg.498
   Rhea 10532, 10533; KEGG R02722; MetaNetX MNXR146414